acetoacetate degradation (to acetyl CoA) in an organism or community that the file does not name
Subsystem of GCA_000018045.1 (dienerlab/2026_strain_course), a genome-scale metabolic model of an organism or community that the file does not name. It holds 22 reactions and 6 genes.

- CoA + 3-Oxoadipyl-CoA => Acetyl-CoA + Succinyl-CoA in the cytosol. Succinyl-CoA:acetyl-CoA C-acyltransferase (EC 2.3.1.16, 2.3.1.9), encoded by CP000822_1_154 or CP000822_1_3508 or CP000822_1_369 or CP000822_1_457. KEGG R00829; MetaNetX MNXR94967.
- 2 Acetyl-CoA <=> CoA + Acetoacetyl-CoA in the cytosol. Acetyl-CoA:acetyl-CoA C-acetyltransferase (EC 2.3.1.16, 2.3.1.9), encoded by CP000822_1_154 or CP000822_1_3508 or CP000822_1_369 or CP000822_1_457. KEGG R00238; MetaNetX MNXR95194.
- Acetate + Acetoacetyl-CoA <=> Acetyl-CoA + Acetoacetate in the cytosol. Acetoacetyl-CoA:acetate CoA-transferase (EC 2.8.3.9), encoded by CP000822_1_459 and CP000822_1_460. KEGG R01359; MetaNetX MNXR95193.
- Acetyl-CoA + Propionyl-CoA <=> CoA + 2-Methylacetoacetyl-CoA in the cytosol. acetyl-CoA:propanoyl-CoA 2-C-acetyltransferase (EC 2.3.1.16, 2.3.1.9), encoded by CP000822_1_154 or CP000822_1_3508 or CP000822_1_369 or CP000822_1_457. KEGG R00927; MetaNetX MNXR95195.
- Acetyl-CoA + Butyryl-CoA <=> CoA + 3-Oxohexanoyl-CoA in the cytosol. butanoyl-CoA:acetyl-CoA C-butanoyltransferase (EC 2.3.1.16, 2.3.1.9), encoded by CP000822_1_154 or CP000822_1_3508 or CP000822_1_369 or CP000822_1_457. KEGG R01177; MetaNetX MNXR95196.
- Acetyl-CoA + Octanoyl-CoA <=> CoA + 3-Oxodecanoyl-CoA in the cytosol. Octanoyl-CoA:acetyl-CoA C-acyltransferase (EC 2.3.1.16, 2.3.1.9), encoded by CP000822_1_154 or CP000822_1_3508 or CP000822_1_369 or CP000822_1_457. KEGG R03778; MetaNetX MNXR95198.
- Acetyl-CoA + Myristoyl-CoA <=> CoA + 3-Oxopalmitoyl-CoA in the cytosol. myristoyl-CoA:acetylCoA C-myristoyltransferase (EC 2.3.1.16, 2.3.1.9), encoded by CP000822_1_154 or CP000822_1_3508 or CP000822_1_369 or CP000822_1_457. KEGG R03991; MetaNetX MNXR95203.
- Acetyl-CoA + Decanoyl-CoA <=> CoA + 3-Oxododecanoyl-CoA in the cytosol. Decanoyl-CoA:acetyl-CoA C-acyltransferase (EC 2.3.1.16, 2.3.1.9), encoded by CP000822_1_154 or CP000822_1_3508 or CP000822_1_369 or CP000822_1_457. KEGG R04742; MetaNetX MNXR95200.
- Acetyl-CoA + Hexanoyl-CoA <=> CoA + 3-Oxooctanoyl-CoA in the cytosol. Hexanoyl-CoA:acetyl-CoA C-acyltransferase (EC 2.3.1.16, 2.3.1.9), encoded by CP000822_1_154 or CP000822_1_3508 or CP000822_1_369 or CP000822_1_457. KEGG R04747; MetaNetX MNXR109092.
- CoA + Benzoyl acetyl-CoA <=> H+ + Acetyl-CoA + Benzoyl-CoA in the cytosol. rxn03796 (EC 2.3.1.16, 2.3.1.9), encoded by CP000822_1_154 or CP000822_1_3508 or CP000822_1_369 or CP000822_1_457. KEGG R05506; MetaNetX MNXR109642.
- Acetyl-CoA + Acyl-CoA <=> CoA + 3-Oxoacyl-CoA in the cytosol. Acyl-CoA:acetyl-CoA C-acyltransferase (EC 2.3.1.16, 2.3.1.9), encoded by CP000822_1_154 or CP000822_1_3508 or CP000822_1_369 or CP000822_1_457. KEGG R00391; MetaNetX MNXR100928.
- Acetyl-CoA + Lauroyl-CoA <=> CoA + 3-Oxotetradecanoyl-CoA in the cytosol. Lauroyl-CoA:acetyl-CoA C-acyltransferase (EC 2.3.1.16, 2.3.1.9), encoded by CP000822_1_154 or CP000822_1_3508 or CP000822_1_369 or CP000822_1_457. KEGG R03858; MetaNetX MNXR95201.
- Acetyl-CoA + OPC6-CoA <=> CoA + 3-Oxo-OPC8-CoA in the cytosol. rxn07681 (EC 2.3.1.16, 2.3.1.9), encoded by CP000822_1_154 or CP000822_1_3508 or CP000822_1_369 or CP000822_1_457. KEGG R07891; MetaNetX MNXR111474.
- Acetyl-CoA + OPC4-CoA <=> CoA + 3-Oxo-OPC6-CoA in the cytosol. rxn07685 (EC 2.3.1.16, 2.3.1.9), encoded by CP000822_1_154 or CP000822_1_3508 or CP000822_1_369 or CP000822_1_457. KEGG R07895; MetaNetX MNXR111478.
- Acetyl-CoA + (+)-7-Isojasmonic acid CoA <=> CoA + 3-Oxo-OPC4-CoA in the cytosol. rxn07689 (EC 2.3.1.16, 2.3.1.9), encoded by CP000822_1_154 or CP000822_1_3508 or CP000822_1_369 or CP000822_1_457. KEGG R07899; MetaNetX MNXR111482.
- Acetyl-CoA + (4Z,7Z,10Z,13Z,16Z,19Z)-Docosahexaenoyl-CoA <=> CoA + (6Z,9Z,12Z,15Z,18Z,21Z)-3-Oxotetracosahexa-6,9,12,15,18,21-enoyl-CoA in the cytosol. rxn07727 (EC 2.3.1.16, 2.3.1.9), encoded by CP000822_1_154 or CP000822_1_3508 or CP000822_1_369 or CP000822_1_457. KEGG R07937; MetaNetX MNXR111520.
- Acetyl-CoA + (4Z,7Z,10Z,13Z,16Z)-Docosapentaenoyl-CoA <=> CoA + (6Z,9Z,12Z,15Z,18Z)-3-Oxotetracosapenta-6,9,12,15,18-enoyl-CoA in the cytosol. rxn07743 (EC 2.3.1.16, 2.3.1.9), encoded by CP000822_1_154 or CP000822_1_3508 or CP000822_1_369 or CP000822_1_457. KEGG R07953; MetaNetX MNXR111536.
- CoA + 7-Methyl-3-oxo-6-octenoyl-CoA <=> Acetyl-CoA + 5-Methylhex-4-enoyl-CoA in the cytosol. 7-methyl-3-oxo-6-octenoyl-CoA:acetyl-CoA C-acyltransferase (EC 2.3.1.16, 2.3.1.9), encoded by CP000822_1_154 or CP000822_1_3508 or CP000822_1_369 or CP000822_1_457. KEGG R08091; MetaNetX MNXR111670.
- CoA + 5-Methyl-3-oxo-4-hexenoyl-CoA <=> H+ + Acetyl-CoA + Dimethylacryloyl-CoA in the cytosol. 3-methylcrotonyl-CoA:acetyl-CoA C-acyltransferase (EC 2.3.1.16, 2.3.1.9), encoded by CP000822_1_154 or CP000822_1_3508 or CP000822_1_369 or CP000822_1_457. KEGG R08095; MetaNetX MNXR111674.
- Butyryl-CoA + Acetoacetate <=> Acetoacetyl-CoA + Butyrate in the cytosol. Butanoyl-CoA:acetoacetate CoA-transferase (EC 2.8.3.9), encoded by CP000822_1_459 and CP000822_1_460. KEGG R01365; MetaNetX MNXR106951.
- CoA + 3alpha,7alpha-Dihydroxy-5beta-24-oxocholestanoyl-CoA => Propionyl-CoA + Chenodeoxyglycocholoyl-CoA in the cytosol. acetyl-CoA C-acyltransferase, putative / 3-ketoacyl-CoA thiolase, putative (EC 2.3.1.16, 2.3.1.9), encoded by CP000822_1_154 or CP000822_1_3508 or CP000822_1_369 or CP000822_1_457.
- CoA + 3-Oxostearoyl-CoA => H+ + Acetyl-CoA + Palmitoyl-CoA in the cytosol. 3-ketoacyl-CoA thiolase (EC 2.3.1.16, 2.3.1.9), encoded by CP000822_1_154 or CP000822_1_3508 or CP000822_1_369 or CP000822_1_457.